Model Exported from COBRA Toolbox (emilpaulitz/PCM): MetaCyc:heme b biosynthesis I (aerobic)
Organism: Arabidopsis thaliana
4 reactions and 9 genes.

- 3 O2, oxygen + Protoporphyrinogen_IX → 3 Hydrogen peroxide + Protoporphyrin in the chloroplast. protoporphyrinogen-IX:oxygen oxidoreductase (EC 1.3.3.4), encoded by LOC101259974. Rhea 25576, 25577; KEGG R03222; MetaNetX MNXR195547.
- Protoporphyrin + Fe2+ ⇌ 2 H+, proton + Heme in the chloroplast. protoheme ferro-lyase (protoporphyrin-forming) (EC 4.98.1.1), encoded by FC1 or FC2. Rhea 22584, 22585; KEGG R00310; MetaNetX MNXR99471.
- 4 H+, proton + Uroporphyrinogen_III → 4 CO2, carbon dioxide + Coproporphyrinogen_III in the chloroplast. uroporphyrinogen III decarboxylase d0 (EC 4.1.1.37), encoded by LOC101250511 or LOC101260578 or lcl_NC_015443.3_prot_XP_004240850.1_767 or lcl_NC_015447.3_prot_XP_025883526.1_296. Rhea 19865, 19866; KEGG R03197; MetaNetX MNXR105140.
- O2, oxygen + 2 H+, proton + Coproporphyrinogen_III → 2 H2O, water + 2 CO2, carbon dioxide + Protoporphyrinogen_IX in the chloroplast. coproporphyrinogen III oxidase d0 (EC 1.3.3.3), encoded by LOC101260673 or lcl_NC_015447.3_prot_XP_004248412.1_19. Rhea 18257, 18258; KEGG R03220; MetaNetX MNXR96880.

Genes: LOC101259974, LOC101250511, LOC101260578, lcl_NC_015443.3_prot_XP_004240850.1_767, lcl_NC_015447.3_prot_XP_025883526.1_296, LOC101260673, lcl_NC_015447.3_prot_XP_004248412.1_19, FC1, FC2